AGORA 1.03 Parasutterella excrementihominis YIT 11859: Purine synthesis
Organism: Parasutterella excrementihominis YIT 11859
11 reactions and 11 genes.

1. adenylsuccinate lyase (ADSL1r), EC 4.3.2.2
   N6-(1,2-Dicarboxyethyl)-AMP <=> AMP + Fumarate  (cytosol)
   Genes: 762966.3.peg.407 or 762966.3.peg.882

2. adenylosuccinate lyase (ADSL2r), EC 4.3.2.2
   (S)-2-[5-Amino-1-(5-phospho-D-ribosyl)imidazole-4-carboxamido]succinate <=> 5-Amino-1-(5-Phospho-D-ribosyl)imidazole-4-carboxamide + Fumarate  (cytosol)
   Genes: 762966.3.peg.407 or 762966.3.peg.882

3. Phosphoribosylaminoimidazolecarboxamide Formyltransferase (AICART), EC 2.1.2.3
   10-Formyltetrahydrofolate + 5-Amino-1-(5-Phospho-D-ribosyl)imidazole-4-carboxamide <=> 5-Formamido-1-(5-phospho-D-ribosyl)imidazole-4-carboxamide + 5,6,7,8-Tetrahydrofolate  (cytosol)
   Genes: 762966.3.peg.2305

4. IMP Cyclohydrolase (IMPC), EC 2.1.2.3, 3.5.4.10
   H2O + IMP <=> 5-Formamido-1-(5-phospho-D-ribosyl)imidazole-4-carboxamide  (cytosol)
   Genes: 762966.3.peg.2305

5. Glutamine Phosphoribosyldiphosphate Amidotransferase (GLUPRT), EC 2.4.2.14
   L-glutamine + H2O + 5-Phospho-alpha-D-ribose 1-diphosphate => L-glutamate(1-) + Diphosphate + 5-Phospho-beta-D-ribosylamine  (cytosol)
   Genes: 762966.3.peg.2028

6. phosphoribosylglycinamide synthetase (PRAGS)
   ATP + Glycine + 5-Phospho-beta-D-ribosylamine => ADP + N1-(5-Phospho-D-ribosyl)glycinamide + H+ + phosphate  (cytosol)
   Genes: 762966.3.peg.573

7. phosphoribosylglycinamide formyltransferase, irreversible (GARFTi)
   10-Formyltetrahydrofolate + N1-(5-Phospho-D-ribosyl)glycinamide => N2-Formyl-N1-(5-phospho-D-ribosyl)glycinamide + H+ + 5,6,7,8-Tetrahydrofolate  (cytosol)
   Genes: 762966.3.peg.2072

8. Phosphoribosylformylglycinamidine Synthase (PRFGS), EC 6.3.5.3
   ATP + N2-Formyl-N1-(5-phospho-D-ribosyl)glycinamide + L-glutamine + H2O => ADP + 2-(Formamido)-N1-(5-phospho-D-ribosyl)acetamidine + L-glutamate(1-) + H+ + phosphate  (cytosol)
   Genes: 762966.3.peg.2338

9. phosphoribosylaminoimidazole synthase (PRAIS), EC 6.3.3.1
   ATP + 2-(Formamido)-N1-(5-phospho-D-ribosyl)acetamidine => ADP + 5-amino-1-(5-phospho-D-ribosyl)imidazole + 2 H+ + phosphate  (cytosol)
   Genes: 762966.3.peg.641

10. Phosphoribosylaminoimidazole carboxylase (AIRC4)
   5-amino-1-(5-phospho-D-ribosyl)imidazole + ATP + Bicarbonate => 5-amino-1-(5-phospho-D-ribosyl)imidazole-4-carboxylate + ADP + H+ + phosphate  (cytosol)
   Genes: 762966.3.peg.416 or 762966.3.peg.417

11. phosphoribosylaminoimidazolesuccinocarboxamide synthase (PRASCSi), EC 6.3.2.6
   5-amino-1-(5-phospho-D-ribosyl)imidazole-4-carboxylate + L-aspartate(1-) + ATP => (S)-2-[5-Amino-1-(5-phospho-D-ribosyl)imidazole-4-carboxamido]succinate + ADP + H+ + phosphate  (cytosol)
   Genes: 762966.3.peg.418

Genes: 762966.3.peg.407, 762966.3.peg.882, 762966.3.peg.2305, 762966.3.peg.416, 762966.3.peg.417, 762966.3.peg.2072, 762966.3.peg.2028, 762966.3.peg.573, 762966.3.peg.641, 762966.3.peg.418, 762966.3.peg.2338